De Novo Triacylglycerol Biosynthesis TG(10:0/18:0/i-15:0) (SMP0104971, PW106012)

Organism: Rattus norvegicus
Category: Metabolic

Summary
A triglyceride (TG, triacylglycerol, TAG, or triacylglyceride) is an ester derived from glycerol and three fatty acids. Triglycerides are the main constituents of body fat in humans and other animals, as well as vegetable fat. They are also present in the blood to enable the bidirectional transference of adipose fat and blood glucose from the liver, and are a major component of human skin oils (Wikipedia). De novo biosynthesis of triglycerides is also known as the phosphatidic acid pathway, and it is mainly associated with the liver and adipose tissue. All membrane-localized enzymes are coloured dark green in the image. First, dihydroxyacetone phosphate (or glycerone phosphate) from glycolysis is used by the cytosolic enzyme glycerol-3-phosphate dehydrogenase [NAD(+)] to synthesize sn-glycerol 3-phosphate. Second, the mitochondrial outer membrane enzyme glycerol-3-phosphate acyltransferase esterifies an acyl-group to the sn-1 position of sn-glycerol 3-phosphate to form 1-acyl-sn-glycerol 3-phosphate (lysophosphatidic acid or LPA). The next three steps are localized to the endoplasmic reticulum membrane. The enzyme 1-acyl-sn-glycerol-3-phosphate acyltransferase converts LPA into phosphatidic acid (1,2-diacyl-sn-glycerol 3-phosphate) by esterifying an acyl-group to the sn-2 position of the glycerol backbone. Next, magnesium-dependent phosphatidate phosphatase catalyzes the conversion of phosphatidic acid into diacylglycerol. Last, the enzyme diacylglycerol O-acyltransferase synthesizes triacylglycerol from diacylglycerol and a fatty acyl-CoA.

Reactions and transport
1. NADH + Dihydroxyacetone phosphate + Hydrogen Ion => NAD + Glycerol 3-phosphate; enzyme: Glycerol-3-phosphate dehydrogenase [NAD(+)], cytoplasmic (Gpd1l)
2. Decanoyl-CoA + Glycerol 3-phosphate => Coenzyme A + LPA(10:0/0:0); enzyme: Glycerol-3-phosphate acyltransferase 2, mitochondrial (Gpat2)
3. Transport: LPA(10:0/0:0) [Mitochondrial Outer Membrane] => LPA(10:0/0:0) [Endoplasmic Reticulum Membrane]
4. Stearoyl-CoA + LPA(10:0/0:0) => Coenzyme A + PA(10:0/18:0); enzyme: 1-acylglycerol-3-phosphate O-acyltransferase 1
5. Water + PA(10:0/18:0) => DG(10:0/18:0/0:0) + Phosphate; enzyme: Lipin 2
6. Isopentadecanoyl-CoA + DG(10:0/18:0/0:0) => Coenzyme A + TG(10:0/18:0/i-15:0); enzyme: Diacylglycerol O-acyltransferase (Dgat1)

Linked pathways
Glycolysis via Dihydroxyacetone phosphate

Proteins
Glycerol-3-phosphate dehydrogenase [NAD(+)] (Gpd1l, D3ZAP9); Glycerol-3-phosphate acyltransferase 2, mitochondrial (Gpat2, D3ZI76); 1-acylglycerol-3-phosphate O-acyltransferase 1; Lipin 2; Diacylglycerol O-acyltransferase 1 (Dgat1, Q9ERM3)

Metabolites
Coenzyme A; DG(10:0/18:0/0:0); Decanoyl-CoA; Dihydroxyacetone phosphate; Glycerol 3-phosphate; Hydrogen Ion; Isopentadecanoyl-CoA; LPA(10:0/0:0); NAD; NADH; PA(10:0/18:0); Phosphate; Stearoyl-CoA; TG(10:0/18:0/i-15:0); Water